Cardiolipin Biosynthesis CL(a-13:0/i-16:0/a-15:0/i-19:0) (SMP0046594, PW047500)

Organism: Homo sapiens
Category: Disease

Summary:
Cardiolipin (CL) is an important component of the inner mitochondrial membrane where it constitutes about 20% of the total lipid composition. It is essential for the optimal function of numerous enzymes that are involved in mitochondrial energy metabolism. (Wikipedia) Cardiolipin biosynthesis occurs mainly in the mitochondria, but there also exists an alternative synthesis route for CDP-diacylglycerol that takes place in the endoplasmic reticulum. This second route may supplement this pathway. All membrane-localized enzymes are coloured dark green in the image. First, dihydroxyacetone phosphate (or glycerone phosphate) from glycolysis is used by the cytosolic enzyme glycerol-3-phosphate dehydrogenase [NAD(+)] to synthesize sn-glycerol 3-phosphate. Second, the mitochondrial outer membrane enzyme glycerol-3-phosphate acyltransferase esterifies an acyl-group to the sn-1 position of sn-glycerol 3-phosphate to form 1-acyl-sn-glycerol 3-phosphate (lysophosphatidic acid or LPA). Third, the enzyme 1-acyl-sn-glycerol-3-phosphate acyltransferase converts LPA into phosphatidic acid (PA or 1,2-diacyl-sn-glycerol 3-phosphate) by esterifying an acyl-group to the sn-2 position of the glycerol backbone. PA is then transferred to the inner mitochondrial membrane to continue cardiolipin synthesis. Fourth, magnesium-dependent phosphatidate cytidylyltransferase catalyzes the conversion of PA into CDP-diacylglycerol. Fifth, CDP-diacylglycerol--glycerol-3-phosphate 3-phosphatidyltransferase synthesizes phosphatidylglycerophosphate (PGP). Sixth, phosphatidylglycerophosphatase and protein-tyrosine phosphatase dephosphorylates PGP to form phosphatidylglycerol (PG). Last, cardiolipin synthase catalyzes the synthesis of cardiolipin by transferring a phosphatidyl group from a second CDP-diacylglycerol to PG. It requires a divalent metal cation cofactor. Newly synthesized cardiolipins undergo remodeling, a process carried out by the enzyme tafazzin. A mutated tafazzin gene disrupts this post-synthetic remodeling and causes Barth syndrome (BTHS), an X-linked human disease (PMID: 16973164). BTHS patients seem to lack acyl specificity and consequently, many potential cardiolipin species can exist (PMID: 16226238).

Reactions and transport:
1. NADH + Dihydroxyacetone phosphate + Hydrogen Ion => NAD + Glycerol 3-phosphate; catalyst: Glycerol-3-phosphate dehydrogenase [NAD(+)], cytoplasmic (GPD1)
2. Anteisotridecanoyl-CoA + Glycerol 3-phosphate => Coenzyme A + LPA(a-13:0/0:0); catalyst: Glycerol-3-phosphate acyltransferase 1, mitochondrial (GPAM)
3. Isohexadecanoyl-CoA + LPA(a-13:0/0:0) => Coenzyme A + PA(a-13:0/i-16:0); catalyst: 1-acyl-sn-glycerol-3-phosphate acyltransferase epsilon (AGPAT5)
4. Cytidine triphosphate + PA(a-13:0/i-16:0) => CDP-DG(a-13:0/i-16:0) + Pyrophosphate; catalyst: Phosphatidate cytidylyltransferase 2 (CDS2); EC 2.7.7.41
5. CDP-DG(a-13:0/i-16:0) + Glycerol 3-phosphate => Cytidine monophosphate + PGP(a-13:0/i-16:0); catalyst: CDP-diacylglycerol--glycerol-3-phosphate 3-phosphatidyltransferase, mitochondrial (PGS1); EC 2.7.8.5
6. Water + PGP(a-13:0/i-16:0) => Phosphate + PG(a-13:0/i-16:0); catalyst: Phosphatidylglycerophosphatase and protein-tyrosine phosphatase 1 (PTPMT1)
7. CDP-DG(a-15:0/i-19:0) + PG(a-13:0/i-16:0) => Cytidine monophosphate + CL(a-13:0/i-16:0/a-15:0/i-19:0); catalyst: Cardiolipin synthase (CRLS1)

Linked pathways:
Glycolysis via Dihydroxyacetone phosphate

Proteins:
Phosphatidate cytidylyltransferase 2 (CDS2, O95674); Cardiolipin synthase (CRLS1, Q9UJA2); CDP-diacylglycerol--glycerol-3-phosphate 3-phosphatidyltransferase, mitochondrial (PGS1, Q32NB8); Glycerol-3-phosphate acyltransferase 1, mitochondrial (GPAM, Q9HCL2); Glycerol-3-phosphate dehydrogenase [NAD(+)], cytoplasmic (GPD1, P21695); Phosphatidylglycerophosphatase and protein-tyrosine phosphatase 1 (PTPMT1, Q8WUK0); 1-acyl-sn-glycerol-3-phosphate acyltransferase epsilon (AGPAT5, Q9NUQ2)

Metabolites:
Anteisotridecanoyl-CoA; CDP-DG(a-13:0/i-16:0); CDP-DG(a-15:0/i-19:0); CL(a-13:0/i-16:0/a-15:0/i-19:0); Coenzyme A; Cytidine monophosphate; Cytidine triphosphate; Dihydroxyacetone phosphate; Glycerol 3-phosphate; Hydrogen Ion; Isohexadecanoyl-CoA; LPA(a-13:0/0:0); NAD; NADH; PA(a-13:0/i-16:0); PG(a-13:0/i-16:0); PGP(a-13:0/i-16:0); Phosphate; Pyrophosphate; Water

References:
PMID 16678169, PMID 21173190, PMID 22409430, PMID 18238778, PMID 16460752, PMID 24549054, PMID 7772607, PMID 14702039, PMID 17974005